Gut microbiome atlas model msp_1158: Cyanoamino acid metabolism
Organism: Porphyromonas somerae (metagenomic species pangenome msp_1158)
5 reactions.
The model file names no subsystems; reactions are grouped by the subsystem or pathway that their identifiers have in BiGG, VMH, KEGG or MetaCyc, so a group may be only a fragment of its pathway.

1. gamma-Amino-gamma-cyanobutanoate aminohydrolase (rxn01377), EC 3.5.5.1
   NH3 + L-Glutamate => 2 H2O + H+ + 4-Amino-4-cyanobutanoic acid  (cytosol)

2. amygdalin beta-glucosidase (rxn02139), EC 3.2.1.117
   H2O + (R)-Amygdalin => D-Glucose + (R)-Prunasin  (cytosol)

3. (R)-Prunasin beta-D-glucohydrolase (rxn01860), EC 3.2.1.118
   H2O + (R)-Prunasin => D-Glucose + Mandelonitrile  (cytosol)

4. alpha-Aminopropiononitrile aminohydrolase (rxn02525), EC 3.5.5.1
   NH3 + Alanine => 2 H2O + H+ + alpha-Aminopropiononitrile  (cytosol)

5. nitrilase (rxn09519), EC 3.5.5.1
   NH3 + L-Alanine => 2 H2O + H+ + alpha-Aminopropiononitrile  (cytosol)